1304.1551 (emmamglass/ProbioticsAndWomensHealth): Galactose metabolism
Organism: Streptococcus salivarius
13 reactions and 14 genes.
The model file names no subsystems; reactions are grouped by the subsystem or pathway that their identifiers have in BiGG, VMH, KEGG or MetaCyc, so a group may be only a fragment of its pathway.
The model names genes by KEGG entries, such as stj:SALIVA_1402. These are probably homologs, not this organism's own genes.

1. 4-epimerase, EC 5.1.3.2
   UDP-glucose <=> UDP-galactose  (cytosol)
   Genes: stj:SALIVA_1402 or strs:SSAL8618_04880 or mtu:Rv0806c

2. UDPglucose:alpha-D-galactose-1-phosphate uridylyltransferase, EC 2.7.7.12
   UDP-glucose + D-Galactose 1-phosphate <=> UDP-galactose + Glucose-1-phosphate  (cytosol)
   Genes: ssah:HSISS4_01241 or vao:FA707_01720

3. Lactose galactohydrolase, EC 3.2.1.108
   beta-Lactose + H2O <=> beta D-Galactose + ALPHA-D-GLUCOSE  (cytosol)
   Genes: stf:Ssal_00777

4. Sucrose Alpha-Glucohydrolase, EC 3.2.1.10, 3.2.1.20, 3.2.1.26
   H2O + Sucrose <=> D-Fructose + ALPHA-D-GLUCOSE  (cytosol)
   Genes: laci:CW733_16145 or cbe:Cbei_0735 or stj:SALIVA_1805

5. Stachyose Fructohydrolase, EC 3.2.1.26
   Stachyose + H2O <=> Manninotriose + D-Fructose  (cytosol)
   Genes: stj:SALIVA_1805

6. Raffinose Fructohydrolase, EC 3.2.1.26
   Melitose + H2O <=> Melibiose + D-Fructose  (cytosol)
   Genes: stj:SALIVA_1805

7. Protein-N(pai)-phosphohistidine:sugar N(pai)-phosphotransferase, EC 2.7.1.69
   beta-Lactose + Protein N-pros-phosphohistidine <=> Lactose-6-phosphate + Protein histidine  (cytosol)
   Genes: carn:FPV25_06905 or schr:DWB92_03165

8. ATP:D-galactose 1-phosphotransferase, EC 2.7.1.6
   ATP + Galactose <=> D-Galactose 1-phosphate + ADP + H+  (cytosol)
   Genes: stf:Ssal_00772

9. CTP:D-Tagatose 6-phosphate 1-phosphotransferase, EC 2.7.1.11
   D-Tagatose 6-phosphate + CTP <=> H+ + CDP + D-Tagatose 1,6-biphosphate  (cytosol)
   Genes: stj:SALIVA_0891

10. D-Tagatose 1,6-Bisphosphate D-Glyceraldehyde-3-Phosphate-Lyase (Glycerone-Phosphate-Forming), EC 4.1.2.40
   D-Tagatose 1,6-biphosphate <=> Glycerone-phosphate + Glyceraldehyde3-phosphate  (cytosol)
   Genes: sus:Acid_1436

11. ITP:D-Tagatose 6-phosphate 1-phosphotransferase, EC 2.7.1.11
   ITP + D-Tagatose 6-phosphate <=> IDP + H+ + D-Tagatose 1,6-biphosphate  (cytosol)
   Genes: stj:SALIVA_0891

12. UTP:D-Tagatose 6-phosphate 1-phosphotransferase, EC 2.7.1.11
   UTP + D-Tagatose 6-phosphate <=> UDP + H+ + D-Tagatose 1,6-biphosphate  (cytosol)
   Genes: stj:SALIVA_0891

13. ATP:D-tagatose-6-phosphate 1-phosphotransferase, EC 2.7.1.11, 2.7.1.144, 2.7.1.56
   ATP + D-Tagatose 6-phosphate <=> ADP + H+ + D-Tagatose 1,6-biphosphate  (cytosol)
   Genes: stj:SALIVA_0891

Genes: sus:Acid_1436, stj:SALIVA_1402, strs:SSAL8618_04880, mtu:Rv0806c, stf:Ssal_00777, carn:FPV25_06905, schr:DWB92_03165, laci:CW733_16145, cbe:Cbei_0735, stj:SALIVA_1805, stf:Ssal_00772, stj:SALIVA_0891, ssah:HSISS4_01241, vao:FA707_01720